L-lysine degradation V in an organism or community that the file does not name
Subsystem of C_beijerinckii_791 (DriesClose/Validation-PaRMMoSaHN), a genome-scale metabolic model of an organism or community that the file does not name. It holds 5 reactions and 8 genes.

1. lysine racemase (rxn00320_c0), EC 5.1.1.10, 5.1.1.5
   L-Lysine ⇌ D-Lysine  (cytosol)
   Genes: HFBJIN_20910

2. L-2-Aminoadipate-6-semialdehyde:NAD(P)+ 6-oxidoreductase (rxn02224_c0), EC 1.2.1.31
   PPi + alpha-Aminoadipoyl-C6-AMP → ATP + L-2-Aminoadipate  (cytosol)
   Genes: HFBJIN_04055 or HFBJIN_11770 or HFBJIN_13430 or HFBJIN_25270

3. L-2-Aminoadipate:2-oxoglutarate aminotransferase (rxn01423_c0), EC 2.6.1.39
   2-Oxoglutarate + L-2-Aminoadipate ⇌ L-Glutamate + 2-Oxoadipate  (cytosol)
   Genes: HFBJIN_10830 or HFBJIN_20520 or HFBJIN_21725

4. L-2-Aminoadipate-6-semialdehyde:NAD+ 6-oxidoreductase (rxn02226_c0), EC 1.2.1.31
   H2O + NAD + 2-Aminoadipate 6-semialdehyde ⇌ 2 H+ + NADH + L-2-Aminoadipate  (cytosol)
   Genes: HFBJIN_04055 or HFBJIN_11770 or HFBJIN_13430 or HFBJIN_25270

5. L-2-Aminoadipate-6-semialdehyde:NADP+ 6-oxidoreductase (rxn02227_c0), EC 1.2.1.31
   H2O + NADP + 2-Aminoadipate 6-semialdehyde ⇌ 2 H+ + NADPH + L-2-Aminoadipate  (cytosol)
   Genes: HFBJIN_04055 or HFBJIN_11770 or HFBJIN_13430 or HFBJIN_25270

Genes: HFBJIN_20910, HFBJIN_10830, HFBJIN_20520, HFBJIN_21725, HFBJIN_04055, HFBJIN_11770, HFBJIN_13430, HFBJIN_25270